Pathway: Biosynthesis of secondary metabolites - Paraburkholderia sp. DD10
KEGG pathway padd01110
Organism: Paraburkholderia sp. DD10 (Prokaryotes > Bacteria > Betaproteobacteria > Paraburkholderia)
The steps and any description are KEGG's general ones. This genome's genes are matched to them by orthology.
Only part of this genome's gene assignments is listed here.
Class: Pathway map

[Trehalose biosynthesis, D-glucose-1P => trehalose (module M00565, complete in this genome)]
Step 1: D-Glucose 1-phosphate <=> ADP-glucose. ATP + D-Glucose 1-phosphate <=> Diphosphate + ADP-glucose (R00948, EC 2.7.7.27). Catalysed by glucose-1-phosphate adenylyltransferase: glgC (ACOCG7_24990).
Step 2: ADP-glucose <=> Amylose. ADP-glucose + Amylose <=> ADP + Amylose (R02421, EC 2.4.1.21). Catalysed by starch synthase: glgA (ACOCG7_24995).
Step 3: Amylose <=> Starch. Reaction R02110.
Step 4: Starch <=> Maltodextrin. Reaction R11261.
Step 5: Maltodextrin <=> 1-alpha-D-[(1->4)-alpha-D-Glucosyl](n-1)-alpha-D-glucopyranoside (R01824, EC 5.4.99.15). Catalysed by (1->4)-alpha-D-glucan 1-alpha-D-glucosylmutase: treY (ACOCG7_14740).
Step 6: 1-alpha-D-[(1->4)-alpha-D-Glucosyl](n-1)-alpha-D-glucopyranoside <=> alpha,alpha-Trehalose. 1-alpha-D-[(1->4)-alpha-D-Glucosyl](n-1)-alpha-D-glucopyranoside + H2O <=> alpha,alpha-Trehalose + Maltodextrin (R11256, EC 3.2.1.141). Catalysed by maltooligosyltrehalose trehalohydrolase: treZ (ACOCG7_14730).

[Heme biosynthesis, plants and bacteria, glutamate => heme (module M00121, partly present)]
Step 1: L-Glutamate <=> L-Glutamyl-tRNA(Glu). tRNA(Glu) + L-Glutamate + ATP <=> L-Glutamyl-tRNA(Glu) + Diphosphate + AMP (R05578, EC 6.1.1.17). Catalysed by glutamyl-tRNA synthetase: gltX (ACOCG7_18840).
Step 2: L-Glutamyl-tRNA(Glu) <=> (S)-4-Amino-5-oxopentanoate. L-Glutamyl-tRNA(Glu) + NADPH + H+ <=> (S)-4-Amino-5-oxopentanoate + tRNA(Glu) + NADP+ (R04109, EC 1.2.1.70). Catalysed by glutamyl-tRNA reductase: hemA (ACOCG7_28715).
Step 3: (S)-4-Amino-5-oxopentanoate <=> 5-Aminolevulinate. Reaction R02272.
Step 4: 5-Aminolevulinate <=> Porphobilinogen. 2 5-Aminolevulinate <=> Porphobilinogen + 2 H2O (R00036, EC 4.2.1.24). Catalysed by porphobilinogen synthase: hemB (ACOCG7_29160).
Step 5: Porphobilinogen <=> Hydroxymethylbilane. 4 Porphobilinogen + H2O <=> Hydroxymethylbilane + 4 Ammonia (R00084, EC 2.5.1.61). Catalysed by hydroxymethylbilane synthase: hemC (ACOCG7_16395).
Step 6: Hydroxymethylbilane <=> Uroporphyrinogen III. Reaction R03165.
Step 7: Uroporphyrinogen III <=> Coproporphyrinogen III. Uroporphyrinogen III <=> Coproporphyrinogen III + 4 CO2 (R03197, EC 4.1.1.37). Catalysed by uroporphyrinogen decarboxylase: hemE (ACOCG7_30295).
Step 8: Coproporphyrinogen III <=> Protoporphyrinogen IX. Coproporphyrinogen III + Oxygen <=> Protoporphyrinogen IX + 2 CO2 + 2 H2O (R03220, EC 1.3.3.3). Catalysed by coproporphyrinogen III oxidase: hemF (ACOCG7_17045).
Step 9: Protoporphyrinogen IX => Protoporphyrin. Reaction R03222 or R09489 or R12605.
Step 10: Protoporphyrin <=> Heme. Reaction R00310.

[Leucine biosynthesis, 2-oxoisovalerate => 2-oxoisocaproate (module M00432, partly present)]
Step 1: 3-Methyl-2-oxobutanoic acid + Acetyl-CoA <=> alpha-Isopropylmalate. alpha-Isopropylmalate + CoA <=> Acetyl-CoA + 3-Methyl-2-oxobutanoic acid + H2O (R01213, EC 2.3.3.13). Catalysed by 2-isopropylmalate synthase: ACOCG7_17230.
Step 2: alpha-Isopropylmalate <=> (2R,3S)-3-Isopropylmalate. alpha-Isopropylmalate <=> 2-Isopropylmaleate + H2O (R03968, EC 4.2.1.33). Catalysed by 3-isopropylmalate/(R)-2-methylmalate dehydratase small subunit: leuD (ACOCG7_14840). Then: (2R,3S)-3-Isopropylmalate <=> 2-Isopropylmaleate + H2O (R04001, EC 4.2.1.33). Catalysed by 3-isopropylmalate/(R)-2-methylmalate dehydratase small subunit: leuD.
Step 3: (2R,3S)-3-Isopropylmalate => 4-Methyl-2-oxopentanoate. (2R,3S)-3-Isopropylmalate + NAD+ <=> (2S)-2-Isopropyl-3-oxosuccinate + NADH + H+ (R04426, EC 1.1.1.85). Catalysed by 3-isopropylmalate dehydrogenase: leuB (ACOCG7_14835). Then: 4-Methyl-2-oxopentanoate + CO2 <=> (2S)-2-Isopropyl-3-oxosuccinate (R01652). Non-enzymatic.

[Ornithine-ammonia cycle (module M00978, partly present)]
Step 1: Ammonia <=> L-Glutamine. Reaction R00253.
Step 2: L-Glutamine <=> Carbamoyl phosphate. 2 ATP + L-Glutamine + HCO3- + H2O <=> 2 ADP + Orthophosphate + L-Glutamate + Carbamoyl phosphate (R00575, EC 6.3.5.5). Catalysed by carbamoyl-phosphate synthase large subunit: carB (ACOCG7_25515); carbamoyl-phosphate synthase small subunit: carA (ACOCG7_25520).
Step 3: Carbamoyl phosphate <=> L-Citrulline. Carbamoyl phosphate + L-Ornithine <=> Orthophosphate + L-Citrulline (R01398, EC 2.1.3.3). Catalysed by ornithine carbamoyltransferase: argF (ACOCG7_20855), argF (ACOCG7_27160).
Step 4: L-Citrulline <=> N-(L-Arginino)succinate. Reaction R01954.
Step 5: N-(L-Arginino)succinate <=> L-Arginine. N-(L-Arginino)succinate <=> Fumarate + L-Arginine (R01086, EC 4.3.2.1). Catalysed by argininosuccinate lyase: argH (ACOCG7_16375).
Step 6: L-Arginine <=> CO2 + Ammonia. Reaction R13308.

[Further reactions]
- Pyruvate <=> (S)-2-Acetolactate. (S)-2-Acetolactate + CO2 <=> 2 Pyruvate (R00226, EC 2.2.1.6). Catalysed by acetolactate synthase I/III small subunit: ilvN (ACOCG7_17210).
- 2-Oxobutanoate <=> (S)-2-Aceto-2-hydroxybutanoate. Pyruvate + 2-Oxobutanoate <=> (S)-2-Aceto-2-hydroxybutanoate + CO2 (R08648, EC 2.2.1.6). Catalysed by acetolactate synthase I/III small subunit: ilvN.
- 3-(Imidazol-4-yl)-2-oxopropyl phosphate <=> L-Histidinol phosphate. L-Histidinol phosphate + 2-Oxoglutarate <=> 3-(Imidazol-4-yl)-2-oxopropyl phosphate + L-Glutamate (R03243, EC 2.6.1.9). Catalysed by histidinol-phosphate aminotransferase: hisC (ACOCG7_26195), hisC (ACOCG7_28910), hisC (ACOCG7_32445).
- L-Histidinol <=> L-Histidinal. L-Histidinol + NAD+ <=> L-Histidinal + NADH + H+ (R03012, EC 1.1.1.23). Catalysed by histidinol dehydrogenase: hisD (ACOCG7_28915).
- L-Histidinal <=> L-Histidine. L-Histidinal + H2O + NAD+ <=> L-Histidine + NADH + H+ (R01163, EC 1.1.1.23). Catalysed by histidinol dehydrogenase: hisD.
- Glycolate + Oxygen <=> Glyoxylate + Hydrogen peroxide (R00475, EC 1.1.3.15). Catalysed by glycolate dehydrogenase FAD-binding subunit: glcE (ACOCG7_20535), glcE (ACOCG7_33175).
- Glycine <=> Ammonia. Glycine + Tetrahydrofolate + NAD+ <=> 5,10-Methylenetetrahydrofolate + Ammonia + CO2 + NADH + H+ (R01221, EC 1.4.1.27). Catalysed by dihydrolipoyl dehydrogenase: lpdA (ACOCG7_18225), lpdA (ACOCG7_23520); glycine cleavage system T protein (aminomethyltransferase): gcvT (ACOCG7_30235).
- GTP <=> 2,5-Diamino-6-(5-phospho-D-ribosylamino)pyrimidin-4(3H)-one. GTP + 4 H2O <=> Formate + 2,5-Diamino-6-(5-phospho-D-ribosylamino)pyrimidin-4(3H)-one + 2 Orthophosphate (R00425, EC 3.5.4.25). Catalysed by 3,4-dihydroxy 2-butanone 4-phosphate synthase / GTP cyclohydrolase II: ribBA (ACOCG7_26665).
- D-Ribulose 5-phosphate <=> L-3,4-Dihydroxybutan-2-one 4-phosphate. D-Ribulose 5-phosphate <=> L-3,4-Dihydroxybutan-2-one 4-phosphate + Formate (R07281, EC 4.1.99.12). Catalysed by 3,4-dihydroxy 2-butanone 4-phosphate synthase / GTP cyclohydrolase II: ribBA.
- 5-Amino-6-(1-D-ribitylamino)uracil + L-3,4-Dihydroxybutan-2-one 4-phosphate <=> 6,7-Dimethyl-8-(D-ribityl)lumazine. 5-Amino-6-(1-D-ribitylamino)uracil + L-3,4-Dihydroxybutan-2-one 4-phosphate <=> 6,7-Dimethyl-8-(D-ribityl)lumazine + 2 H2O + Orthophosphate (R04457, EC 2.5.1.78). Catalysed by 6,7-dimethyl-8-ribityllumazine synthase: ribH (ACOCG7_26670).
- 2-Polyprenyl-6-hydroxyphenol <=> 2-Polyprenyl-6-methoxyphenol. 2-Polyprenyl-6-hydroxyphenol + S-Adenosyl-L-methionine <=> 2-Polyprenyl-6-methoxyphenol + S-Adenosyl-L-homocysteine (R08769, EC 2.1.1.222). Catalysed by 2-polyprenyl-6-hydroxyphenyl methylase / 3-demethylubiquinone-9 3-methyltransferase: ubiG (ACOCG7_26225).
- 3-Demethylubiquinol <=> Ubiquinol. S-Adenosyl-L-methionine + 3-Demethylubiquinol <=> S-Adenosyl-L-homocysteine + Ubiquinol (R12657, EC 2.1.1.64). Catalysed by 2-polyprenyl-6-hydroxyphenyl methylase / 3-demethylubiquinone-9 3-methyltransferase: ubiG.
- 2-C-Methyl-D-erythritol 2,4-cyclodiphosphate <=> 1-Hydroxy-2-methyl-2-butenyl 4-diphosphate. 2-C-Methyl-D-erythritol 2,4-cyclodiphosphate + 2 Reduced ferredoxin <=> 1-Hydroxy-2-methyl-2-butenyl 4-diphosphate + H2O + 2 Oxidized ferredoxin (R08689, EC 1.17.7.1). Catalysed by (E)-4-hydroxy-3-methylbut-2-enyl-diphosphate synthase: ispG (ACOCG7_18470).
- 2-C-Methyl-D-erythritol 2,4-cyclodiphosphate <=> 1-Hydroxy-2-methyl-2-butenyl 4-diphosphate. 1-Hydroxy-2-methyl-2-butenyl 4-diphosphate + H2O + Oxidized flavodoxin <=> 2-C-Methyl-D-erythritol 2,4-cyclodiphosphate + Reduced flavodoxin (R10859, EC 1.17.7.3). Catalysed by (E)-4-hydroxy-3-methylbut-2-enyl-diphosphate synthase: ispG.
- Uroporphyrinogen III <=> Precorrin 2. 2 S-Adenosyl-L-methionine + Uroporphyrinogen III <=> 2 S-Adenosyl-L-homocysteine + Precorrin 2 (R03194, EC 2.1.1.107). Catalysed by uroporphyrin-III C-methyltransferase: cobA (ACOCG7_15960), cobA (ACOCG7_20560).
- L-Methionine <=> S-Adenosyl-L-methionine. Orthophosphate + Diphosphate + S-Adenosyl-L-methionine <=> ATP + L-Methionine + H2O (R00177, EC 2.5.1.6). Catalysed by S-adenosylmethionine synthetase: metK (ACOCG7_31420).
- 4-Phospho-L-aspartate <=> L-Aspartate 4-semialdehyde. L-Aspartate 4-semialdehyde + Orthophosphate + NADP+ <=> 4-Phospho-L-aspartate + NADPH + H+ (R02291, EC 1.2.1.11). Catalysed by aspartate-semialdehyde dehydrogenase: asd (ACOCG7_14830).
- (2S,4S)-4-Hydroxy-2,3,4,5-tetrahydrodipicolinate <=> 2,3,4,5-Tetrahydrodipicolinate. 2,3,4,5-Tetrahydrodipicolinate + NAD+ + H2O <=> (2S,4S)-4-Hydroxy-2,3,4,5-tetrahydrodipicolinate + NADH + H+ (R04198, EC 1.17.1.8). Catalysed by 4-hydroxy-tetrahydrodipicolinate reductase: dapB (ACOCG7_28025).
- (2S,4S)-4-Hydroxy-2,3,4,5-tetrahydrodipicolinate <=> 2,3,4,5-Tetrahydrodipicolinate. 2,3,4,5-Tetrahydrodipicolinate + NADP+ + H2O <=> (2S,4S)-4-Hydroxy-2,3,4,5-tetrahydrodipicolinate + NADPH + H+ (R04199, EC 1.17.1.8). Catalysed by 4-hydroxy-tetrahydrodipicolinate reductase: dapB.
- LL-2,6-Diaminoheptanedioate <=> meso-2,6-Diaminoheptanedioate (R02735, EC 5.1.1.7). Catalysed by diaminopimelate epimerase: dapF (ACOCG7_31410).
- 2-Dehydro-3-deoxy-D-arabino-heptonate 7-phosphate <=> 3-Dehydroquinate. 2-Dehydro-3-deoxy-D-arabino-heptonate 7-phosphate <=> 3-Dehydroquinate + Orthophosphate (R03083, EC 4.2.3.4). Catalysed by 3-dehydroquinate synthase: aroB (ACOCG7_29080).
- 3-Dehydroquinate <=> 3-Dehydroshikimate. 3-Dehydroquinate <=> 3-Dehydroshikimate + H2O (R03084, EC 4.2.1.10). Catalysed by 3-dehydroquinate dehydratase II: aroQ (ACOCG7_04235), aroQ (ACOCG7_28215).
- Phosphoenolpyruvate <=> 3-Phosphonopyruvate (R00661, EC 5.4.2.9). Catalysed by phosphoenolpyruvate phosphomutase: aepX (ACOCG7_12045).
- 3-Phosphonopyruvate <=> Phosphonoacetaldehyde. 3-Phosphonopyruvate <=> Phosphonoacetaldehyde + CO2 (R04053, EC 4.1.1.82). Catalysed by phosphonopyruvate decarboxylase: aepY (ACOCG7_12040).
- Acetyl-CoA + Oxaloacetate <=> Citrate. Citrate + CoA <=> Acetyl-CoA + H2O + Oxaloacetate (R00351, EC 2.3.3.5). Catalysed by 2-methylcitrate synthase: prpC (ACOCG7_12335), prpC (ACOCG7_14910).
- Isocitrate <=> Glyoxylate. Isocitrate <=> Succinate + Glyoxylate (R00479, EC 4.1.3.1). Catalysed by isocitrate/methylisocitrate lyase: aceA (ACOCG7_23130).
- L-Serine <=> O-Acetyl-L-serine. L-Serine + Acetyl-CoA <=> O-Acetyl-L-serine + CoA (R00586, EC 2.3.1.30). Catalysed by serine O-acetyltransferase: epsC (ACOCG7_02500), cysE (ACOCG7_18605), epsC (ACOCG7_22595).
- Chorismate <=> Anthranilate. Chorismate + Ammonia <=> Anthranilate + Pyruvate + H2O (R00985, EC 4.1.3.27). Catalysed by anthranilate synthase component I: trpE (ACOCG7_28605).
- Chorismate <=> Anthranilate. Chorismate + L-Glutamine <=> Anthranilate + Pyruvate + L-Glutamate (R00986, EC 4.1.3.27). Catalysed by anthranilate synthase component I: trpE.
- L-Aspartate <=> beta-Alanine. L-Aspartate <=> beta-Alanine + CO2 (R00489, EC 4.1.1.11). Catalysed by aspartate 1-decarboxylase: panD (ACOCG7_16130).
- (R)-Pantoate + beta-Alanine <=> Pantothenate. ATP + (R)-Pantoate + beta-Alanine <=> AMP + Diphosphate + Pantothenate (R02473, EC 6.3.2.1). Catalysed by pantoate--beta-alanine ligase: panC (ACOCG7_16135).
- dTDP-glucose <=> dTDP-4-oxo-6-deoxy-D-glucose. dTDP-glucose <=> dTDP-4-oxo-6-deoxy-D-glucose + H2O (R06513, EC 4.2.1.46). Catalysed by dTDP-glucose 4,6-dehydratase: rfbB (ACOCG7_01355), rfbB (ACOCG7_15595).
- Chorismate <=> Prephenate (R01715, EC 5.4.99.5). Catalysed by chorismate mutase / prephenate dehydratase: pheA (ACOCG7_26200).
- Prephenate <=> Phenylpyruvate. Prephenate <=> Phenylpyruvate + H2O + CO2 (R01373, EC 4.2.1.51). Catalysed by chorismate mutase / prephenate dehydratase: pheA.
- Phenylpyruvate <=> L-Phenylalanine. L-Phenylalanine + 2-Oxoglutarate <=> Phenylpyruvate + L-Glutamate (R00694, EC 2.6.1.9). Catalysed by histidinol-phosphate aminotransferase: hisC.
- L-Arogenate <=> L-Phenylalanine. L-Arogenate <=> L-Phenylalanine + H2O + CO2 (R00691, EC 4.2.1.51). Catalysed by chorismate mutase / prephenate dehydratase: pheA.
- L-Glutamate + L-Cysteine => gamma-L-Glutamyl-L-cysteine. ATP + L-Glutamate + L-Cysteine <=> ADP + Orthophosphate + gamma-L-Glutamyl-L-cysteine (R00894, EC 6.3.2.2). Catalysed by glutamate---cysteine ligase: gshA (ACOCG7_30590), gshA (ACOCG7_32180).
- Acetyl-CoA <=> Malonyl-CoA. ATP + Acetyl-CoA + HCO3- <=> ADP + Orthophosphate + Malonyl-CoA (R00742, EC 6.4.1.2). Catalysed by acetyl-CoA carboxylase, biotin carboxylase subunit: accC (ACOCG7_28225); acetyl-CoA carboxylase carboxyl transferase subunit beta: accD (ACOCG7_14790).
- Acetaldehyde <=> Acetate. Acetaldehyde + NADP+ + H2O <=> Acetate + NADPH + H+ (R00711, EC 1.2.1.-). Catalysed by aldehyde dehydrogenase: adh (ACOCG7_31080).
- Malonyl-CoA <=> Dodecanoyl-[acyl-carrier protein]. Malonyl-CoA + Acetyl-CoA <=> Dodecanoyl-[acyl-carrier protein] (R11671). Catalysed by enoyl-[acyl-carrier protein] reductase I: fabI (ACOCG7_18805).
- Pyruvate <=> Phosphoenolpyruvate. ATP + Pyruvate <=> ADP + Phosphoenolpyruvate (R00200, EC 2.7.1.40). Catalysed by pyruvate kinase: pyk (ACOCG7_27505).
- Pyruvate <=> Acetyl-CoA. Pyruvate + CoA + NAD+ <=> Acetyl-CoA + CO2 + NADH + H+ (R00209, EC 1.2.1.104). Catalysed by pyruvate dehydrogenase E1 component: aceE (ACOCG7_18215), mdeB (ACOCG7_30675); dihydrolipoyl dehydrogenase: lpdA.
- L-Tyrosine <=> 3-(4-Hydroxyphenyl)pyruvate. L-Tyrosine + 2-Oxoglutarate <=> 3-(4-Hydroxyphenyl)pyruvate + L-Glutamate (R00734, EC 2.6.1.9). Catalysed by histidinol-phosphate aminotransferase: hisC.
- 2-Oxoglutarate <=> Succinyl-CoA. 2-Oxoglutarate + CoA + NAD+ <=> Succinyl-CoA + CO2 + NADH + H+ (R08549, EC 1.2.1.105). Catalysed by dihydrolipoyl dehydrogenase: lpdA; 2-oxoglutarate dehydrogenase E2 component (dihydrolipoamide succinyltransferase): odhB (ACOCG7_23525).
- L-Glutamate <=> L-Glutamyl 5-phosphate. ATP + L-Glutamate <=> ADP + L-Glutamyl 5-phosphate (R00239, EC 2.7.2.11). Catalysed by glutamate 5-kinase: proB (ACOCG7_28325).
- L-Glutamate <=> N-Acetyl-L-glutamate. Acetyl-CoA + L-Glutamate <=> CoA + N-Acetyl-L-glutamate (R00259, EC 2.3.1.1). Catalysed by amino-acid N-acetyltransferase: argA (ACOCG7_18105).
- N-Acetyl-L-glutamate <=> N-Acetyl-L-glutamate 5-phosphate. ATP + N-Acetyl-L-glutamate <=> ADP + N-Acetyl-L-glutamate 5-phosphate (R02649, EC 2.7.2.8). Catalysed by acetylglutamate kinase: argB (ACOCG7_31350).
- Uroporphyrinogen I <=> Coproporphyrinogen I. Uroporphyrinogen I <=> Coproporphyrinogen I + 4 CO2 (R04972, EC 4.1.1.37). Catalysed by uroporphyrinogen decarboxylase: hemE.
- Heme <=> Heme O. Heme + H2O + trans,trans-Farnesyl diphosphate <=> Heme O + Diphosphate (R07411, EC 2.5.1.141). Catalysed by heme o synthase: cyoE (ACOCG7_32315).
- L-Serine <=> O-Phospho-L-serine. O-Phospho-L-serine + H2O <=> L-Serine + Orthophosphate (R00582, EC 3.1.3.3). Catalysed by phosphoserine phosphatase: serB (ACOCG7_19725).
- O-Phospho-L-serine <=> 3-Phosphonooxypyruvate. O-Phospho-L-serine + 2-Oxoglutarate <=> 3-Phosphonooxypyruvate + L-Glutamate (R04173, EC 2.6.1.52). Catalysed by phosphoserine aminotransferase: serC (ACOCG7_26205).
- 2-Phospho-D-glycerate <=> 3-Phospho-D-glycerate (R01518, EC 5.4.2.11). Catalysed by 2,3-bisphosphoglycerate-dependent phosphoglycerate mutase: gpmA (ACOCG7_32215).
- Ammonia <=> L-Glutamine. L-Glutamine + H2O <=> L-Glutamate + Ammonia (R00256, EC 3.5.1.2, 6.3.5.5). Catalysed by glutaminase: ACOCG7_10865; carbamoyl-phosphate synthase large subunit: carB; carbamoyl-phosphate synthase small subunit: carA.
- L-Proline <=> (S)-1-Pyrroline-5-carboxylate. L-Proline + Quinone <=> (S)-1-Pyrroline-5-carboxylate + Hydroquinone (R01253, EC 1.5.5.2). Catalysed by RHH-type transcriptional regulator, proline utilization regulon repressor / proline dehydrogenase / delta 1-pyrroline-5-carboxylate dehydrogenase: putA (ACOCG7_30280).
- ATP + Glycerol <=> ADP + sn-Glycerol 3-phosphate (R00847, EC 2.7.1.30). Catalysed by glycerol kinase: glpK (ACOCG7_27740).
- ADP <=> ATP. ATP + NDP <=> ADP + Nucleoside triphosphate (R00331, EC 2.7.4.6). Catalysed by nucleoside-diphosphate kinase: ndk (ACOCG7_18455).
- N-Acetyl-L-glutamate 5-semialdehyde <=> N-Acetyl-L-glutamate 5-phosphate. N-Acetyl-L-glutamate 5-semialdehyde + Orthophosphate + NADP+ <=> N-Acetyl-L-glutamate 5-phosphate + NADPH + H+ (R03443, EC 1.2.1.38). Catalysed by N-acetyl-gamma-glutamyl-phosphate reductase: argC (ACOCG7_29535).
- sn-Glycerol 3-phosphate <=> Glycerone phosphate. sn-Glycerol 3-phosphate + FAD <=> Glycerone phosphate + FADH2 (R00848, EC 1.1.5.3). Catalysed by glycerol-3-phosphate dehydrogenase: glpD (ACOCG7_27735).
- D-Glyceraldehyde 3-phosphate <=> Glycerone phosphate (R01015, EC 5.3.1.1). Catalysed by triosephosphate isomerase (TIM): tpiA (ACOCG7_17270).
- D-Glyceraldehyde 3-phosphate <=> 3-Phospho-D-glyceroyl phosphate. D-Glyceraldehyde 3-phosphate + Orthophosphate + NAD+ <=> 3-Phospho-D-glyceroyl phosphate + NADH + H+ (R01061, EC 1.2.1.12). Catalysed by glyceraldehyde 3-phosphate dehydrogenase (phosphorylating): gap (ACOCG7_28060).
- D-Ribose 5-phosphate <=> D-Ribulose 5-phosphate (R01056, EC 5.3.1.6). Catalysed by ribose 5-phosphate isomerase A: rpiA (ACOCG7_19085).
- 2-Oxoadipate <=> Glutaryl-CoA. 2-Oxoadipate + CoA + NAD+ <=> Glutaryl-CoA + CO2 + NADH + H+ (R01933, EC 1.2.1.-). Catalysed by dihydrolipoyl dehydrogenase: lpdA; 2-oxoglutarate dehydrogenase E2 component (dihydrolipoamide succinyltransferase): odhB.
- (S)-Malate <=> Fumarate. (S)-Malate <=> Fumarate + H2O (R01082, EC 4.2.1.2). Catalysed by fumarate hydratase, class II: fumC (ACOCG7_25940).
- beta-D-Glucose 6-phosphate <=> D-Glucono-1,5-lactone 6-phosphate. beta-D-Glucose 6-phosphate + NADP+ <=> D-Glucono-1,5-lactone 6-phosphate + NADPH + H+ (R02736, EC 1.1.1.363, 1.1.1.49). Catalysed by glucose-6-phosphate 1-dehydrogenase: zwf (ACOCG7_01025), zwf (ACOCG7_05005), zwf (ACOCG7_16215).
- 6-Phospho-D-gluconate <=> D-Ribulose 5-phosphate. 6-Phospho-D-gluconate + NADP+ <=> D-Ribulose 5-phosphate + CO2 + NADPH + H+ (R01528, EC 1.1.1.44). Catalysed by 6-phosphogluconate dehydrogenase: gndA (ACOCG7_11920).
- 6-Phospho-D-gluconate <=> D-Ribulose 5-phosphate. 6-Phospho-D-gluconate + NAD+ <=> D-Ribulose 5-phosphate + CO2 + NADH + H+ (R10221, EC 1.1.1.343). Catalysed by 6-phosphogluconate dehydrogenase: gndA.
- beta-D-Glucose 6-phosphate <=> D-Glucono-1,5-lactone 6-phosphate. beta-D-Glucose 6-phosphate + NAD+ <=> D-Glucono-1,5-lactone 6-phosphate + NADH + H+ (R10907, EC 1.1.1.363). Catalysed by glucose-6-phosphate 1-dehydrogenase: zwf.
- Starch <=> D-Glucose 1-phosphate. Starch + Orthophosphate <=> Amylose + D-Glucose 1-phosphate (R02111, EC 2.4.1.1). Catalysed by 4-alpha-glucanotransferase: malQ (ACOCG7_14735).
- L-Homoserine <=> O-Succinyl-L-homoserine. Succinyl-CoA + L-Homoserine <=> CoA + O-Succinyl-L-homoserine (R01777, EC 2.3.1.46). Catalysed by homoserine O-acetyltransferase/O-succinyltransferase: metX (ACOCG7_31335).
- Succinate <=> Succinyl-CoA. ATP + Succinate + CoA <=> ADP + Orthophosphate + Succinyl-CoA (R00405, EC 6.2.1.5). Catalysed by succinyl-CoA synthetase alpha subunit: sucD (ACOCG7_27580); succinyl-CoA synthetase beta subunit: sucC (ACOCG7_27585).
- IMP <=> 1-(5'-Phosphoribosyl)-5-formamido-4-imidazolecarboxamide. IMP + H2O <=> 1-(5'-Phosphoribosyl)-5-formamido-4-imidazolecarboxamide (R01127, EC 3.5.4.10). Catalysed by phosphoribosylaminoimidazolecarboxamide formyltransferase / IMP cyclohydrolase: purH (ACOCG7_27845).
- Xanthosine 5'-phosphate <=> Xanthosine. Xanthosine 5'-phosphate + H2O <=> Xanthosine + Orthophosphate (R02719, EC 3.1.3.5). Catalysed by 5'/3'-nucleotidase: surE (ACOCG7_19635).
- Sulfate <=> Adenylyl sulfate. ATP + Sulfate <=> Diphosphate + Adenylyl sulfate (R00529, EC 2.7.7.4). Catalysed by sulfate adenylyltransferase subunit 2: cysD (ACOCG7_15950).
- 5-Phosphoribosylamine <=> 5-Phospho-alpha-D-ribose 1-diphosphate. 5-Phosphoribosylamine + Diphosphate + L-Glutamate <=> L-Glutamine + 5-Phospho-alpha-D-ribose 1-diphosphate + H2O (R01072, EC 2.4.2.14). Catalysed by amidophosphoribosyltransferase: purF (ACOCG7_14770).
- 5'-Phosphoribosyl-N-formylglycinamide <=> 2-(Formamido)-N1-(5'-phosphoribosyl)acetamidine. ATP + 5'-Phosphoribosyl-N-formylglycinamide + L-Glutamine + H2O <=> ADP + Orthophosphate + 2-(Formamido)-N1-(5'-phosphoribosyl)acetamidine + L-Glutamate (R04463, EC 6.3.5.3). Catalysed by phosphoribosylformylglycinamidine synthase: purL (ACOCG7_20240).
- 2-(Formamido)-N1-(5'-phosphoribosyl)acetamidine <=> Aminoimidazole ribotide. ATP + 2-(Formamido)-N1-(5'-phosphoribosyl)acetamidine <=> ADP + Orthophosphate + Aminoimidazole ribotide (R04208, EC 6.3.3.1). Catalysed by phosphoribosylformylglycinamidine cyclo-ligase: purM (ACOCG7_33330).
- 1-(5'-Phosphoribosyl)-5-amino-4-(N-succinocarboxamide)-imidazole <=> 1-(5'-Phosphoribosyl)-5-amino-4-imidazolecarboxamide. 1-(5'-Phosphoribosyl)-5-amino-4-(N-succinocarboxamide)-imidazole <=> Fumarate + 1-(5'-Phosphoribosyl)-5-amino-4-imidazolecarboxamide (R04559, EC 4.3.2.2). Catalysed by adenylosuccinate lyase: purB (ACOCG7_27960).
- 1-(5'-Phosphoribosyl)-5-amino-4-imidazolecarboxamide <=> 1-(5'-Phosphoribosyl)-5-formamido-4-imidazolecarboxamide. 10-Formyltetrahydrofolate + 1-(5'-Phosphoribosyl)-5-amino-4-imidazolecarboxamide <=> Tetrahydrofolate + 1-(5'-Phosphoribosyl)-5-formamido-4-imidazolecarboxamide (R04560, EC 2.1.2.3). Catalysed by phosphoribosylaminoimidazolecarboxamide formyltransferase / IMP cyclohydrolase: purH.
- 2-Octaprenyl-3-methyl-5-hydroxy-6-methoxy-1,4-benzoquinone <=> Ubiquinone-8. 2-Octaprenyl-3-methyl-5-hydroxy-6-methoxy-1,4-benzoquinone + S-Adenosyl-L-methionine <=> Ubiquinone-8 + S-Adenosyl-L-homocysteine (R05614, EC 2.1.1.64). Catalysed by 2-polyprenyl-6-hydroxyphenyl methylase / 3-demethylubiquinone-9 3-methyltransferase: ubiG.
- (S)-3-Methyl-2-oxopentanoic acid + Enzyme N6-(lipoyl)lysine <=> [Dihydrolipoyllysine-residue (2-methylpropanoyl)transferase] S-(2-methylbutanoyl)dihydrolipoyllysine + CO2 (R04225, EC 1.2.4.4). Catalysed by 2-oxoisovalerate dehydrogenase E1 component subunit alpha: pdhA (ACOCG7_13665).
- Enzyme N6-(dihydrolipoyl)lysine + NAD+ <=> Enzyme N6-(lipoyl)lysine + NADH + H+ (R07618, EC 1.8.1.4). Catalysed by dihydrolipoyl dehydrogenase: lpdA.

[Modules complete in this genome]
- Histidine biosynthesis, PRPP => histidine (M00026)
- Glyoxylate cycle (M00012)
- Trehalose biosynthesis, D-glucose-1P => trehalose (M00565)
